One subsystem of GCF_001718695.1 (allons42/eBiota), a genome-scale metabolic model of an organism or community that the file does not name: 7 reactions and 10 genes.
The model file names no subsystems; reactions are grouped by the subsystem or pathway that their identifiers have in BiGG, VMH, KEGG or MetaCyc, so a group may be only a fragment of its pathway.

1. Glutaminase, EC 6.3.5.5
   L-Glutamine + H2O → L-Glutamate + Ammonium  (periplasm)
   Genes: WP_069238698.1

2. Glutamine synthetase, EC 6.3.1.2
   ATP + L-Glutamate + Ammonium → ADP + L-Glutamine + H+ + Phosphate  (cytosol)
   Genes: WP_029226484.1 or WP_069240385.1

3. Glutaminase, EC 6.3.5.5
   L-Glutamine + H2O → L-Glutamate + Ammonium  (cytosol)
   Genes: WP_010089825.1 or WP_069238698.1

4. Glutamate dehydrogenase  NAD, EC 1.4.1.4
   L-Glutamate + H2O + Nicotinamide adenine dinucleotide → 2-Oxoglutarate + H+ + Nicotinamide adenine dinucleotide - reduced + Ammonium  (cytosol)
   Genes: WP_060233626.1 or WP_060236244.1

5. Glutamate dehydrogenase (NADP), EC 1.4.1.4
   L-Glutamate + H2O + Nicotinamide adenine dinucleotide phosphate ⇌ 2-Oxoglutarate + H+ + Nicotinamide adenine dinucleotide phosphate - reduced + Ammonium  (cytosol)
   Genes: WP_060236244.1

6. Glutamate synthase  NADH2, EC 1.4.1.14
   2-Oxoglutarate + L-Glutamine + H+ + Nicotinamide adenine dinucleotide - reduced → 2 L-Glutamate + Nicotinamide adenine dinucleotide  (cytosol)
   Genes: WP_042582935.1 or WP_069239038.1 or WP_124259691.1

7. Glutamate synthase (NADPH), EC 1.4.1.13
   2-Oxoglutarate + L-Glutamine + H+ + Nicotinamide adenine dinucleotide phosphate - reduced → 2 L-Glutamate + Nicotinamide adenine dinucleotide phosphate  (cytosol)
   Genes: WP_060234197.1 or (WP_042582935.1 and WP_060234197.1)

Subsystem: Glutamate metabolism